Cell wall biosynthesis in Enterococcus faecium E1626
Subsystem of AGORA2 Enterococcus faecium E1626, a genome-scale metabolic model of Enterococcus faecium E1626, version 2.01. It holds 57 reactions and 26 genes.

1. CDP-glycerol polyglycerophosphate glycerophosphotransferase (CDPGLYCGPT)
   N-Acetyl-beta-D-mannosaminyl-1,4-N-acetyl-D- glucosaminyldiphosphoundecaprenol + 45 CDPglycerol <=> 45 CMP + 45 H+ + Prenol-45n teichoic acid  (cytosol)
   MetaNetX MNXR28650

2. D-alanine-polyphosphoribitol ligase (ALAPGPL)
   45 D-alanine + 45 ATP + Prenol-45n teichoic acid => 45 AMP + 45 H2O + 45 Diphosphate + Prenol-45n teichoic acid-alanine substituted  (cytosol)
   Genes: (OIQ_RS06770 or OIQ_RS06765) and OIQ_RS06785 and OIQ_RS06775 and OIQ_RS06780
   MetaNetX MNXR28649

3. Teichoic acid D-alanine substituted export (TECAAE)
   Peptidoglycan polymer (n-1 subunits) + Prenol-45n teichoic acid-alanine substituted <=> glycerol teichoic acid (n=45), linked, D-ala substituted + Undecaprenyl phosphate  (cytosol)
   Genes: OIQ_RS07195 and (OIQ_RS16470 or OIQ_RS07200)
   MetaNetX MNXR28654

4. UDP-N-acetylglucosamine:undecaprenylphosphate N-acetylglucosamine -1-phosphate transferase (ACGAMT), EC 2.7.8.33
   UDP-N-acetyl-alpha-D-glucosamine(2-) + Undecaprenyl phosphate => UMP + Undecaprenyl diphospho N-acetyl-glucosamine  (cytosol)
   Genes: OIQ_RS07145
   MetaNetX MNXR81467

5. Minor teichoic acid synthesis (n=30) (TECA4S)
   H2O + 30 UDP-N-acetyl-D-galactosamine(2-) + 30 UDPglucose <=> minor teichoic acid (acetylgalactosamine glucose phosphate, n=30) + 30 UDP + 30 UMP  (cytosol)
   MetaNetX MNXR84311

6. phospho-N-acetylmuramoyl-pentapeptide-transferase (gamma-glutamate) (PAPPT2), EC 2.7.8.13
   UDP-N-acetylmuramoyl-L-alanyl-gamma-D-glutamyl-L-lysyl-D-alanyl-D-alanine + Undecaprenyl phosphate => Undecaprenyl-diphospho-N-acetylmuramoyl-L-alanyl-gamma-D-glutamyl-L-lysyl-D-alanyl-D-alanine + UMP  (cytosol)
   Genes: OIQ_RS06980
   MetaNetX MNXR55822

7. UDP-N-acetylglucosamine-N-acetylmuramyl-(pentapeptide)pyrophosphoryl-undecaprenol N-acetylglucosamine transferase (UAGPT2), EC 2.4.1.227
   Undecaprenyl-diphospho-N-acetylmuramoyl-L-alanyl-gamma-D-glutamyl-L-lysyl-D-alanyl-D-alanine + UDP-N-acetyl-alpha-D-glucosamine(2-) => H+ + Undecaprenyl-diphospho-N-acetylmuramoyl-(N-acetylglucosamine)-L-alanyl-gamma-D-glutamyl-L-lysyl-D-alanyl-D-alanine + UDP  (cytosol)
   Genes: OIQ_RS06990
   MetaNetX MNXR55984

8. glutamine synthetase (uaaGgla) (GLNSP2), EC 6.3.1.2
   ATP + Ammonium + Undecaprenyl-diphospho-N-acetylmuramoyl-(N-acetylglucosamine)-L-alanyl-gamma-D-glutamyl-L-lysyl-D-alanyl-D-alanine => ADP + H+ + phosphate + Undecaprenyl-diphospho-N-acetylmuramoyl-(N-acetylglucosamine)-L-alanyl-D-isoglutaminyl-L-lysyl-D-alanyl-D-alanine  (cytosol)
   Genes: OIQ_RS06605
   MetaNetX MNXR83020

9. phospho-N-acetylmuramoyl-pentapeptide-transferase (meso-2,6-diaminopimelate) (PAPPT3), EC 2.7.8.13
   Undecaprenyl phosphate + UDP-N-acetylmuramoyl-L-alanyl-D-glutamyl-meso-2,6-diaminopimeloyl-D-alanyl-D-alanine => Undecaprenyl-diphospho-N-acetylmuramoyl-L-alanyl-D-glutamyl-meso-2,6-diaminopimeloyl-D-alanyl-D-alanine + UMP  (cytosol)
   Genes: OIQ_RS06980
   MetaNetX MNXR4101

10. UDP-N-acetylglucosamine-N-acetylmuramyl-(pentapeptide)pyrophosphoryl-undecaprenol N-acetylglucosamine transferase (UAGPT3), EC 2.4.1.227
   UDP-N-acetyl-alpha-D-glucosamine(2-) + Undecaprenyl-diphospho-N-acetylmuramoyl-L-alanyl-D-glutamyl-meso-2,6-diaminopimeloyl-D-alanyl-D-alanine => H+ + Undecaprenyl-diphospho-N-acetylmuramoyl-(N-acetylglucosamine)-L-ala-D-glu-meso-2,6-diaminopimeloyl-D-ala-D-ala + UDP  (cytosol)
   Genes: OIQ_RS06990
   MetaNetX MNXR55985

11. glutamine synthetase (uaagmda) (GLNSP3), EC 6.3.1.2
   ATP + Ammonium + Undecaprenyl-diphospho-N-acetylmuramoyl-(N-acetylglucosamine)-L-ala-D-glu-meso-2,6-diaminopimeloyl-D-ala-D-ala => ADP + H+ + phosphate + Undecaprenyl-diphospho-N-acetylmuramoyl-(N-acetylglucosamine)-L-alanyl-D-glutaminyl-meso-2,6-diaminopimeloyl-D-alanyl-D-alanine  (cytosol)
   Genes: OIQ_RS06605
   MetaNetX MNXR83021

12. Peptidoglycan subunit synthesis (PEPGLY)
   Peptidoglycan polymer (n-1 subunits) + H+ + Undecaprenyl-diphospho-N-acetylmuramoyl-(N-acetylglucosamine)-L-ala-D-glu-meso-2,6-diaminopimeloyl-D-ala-D-ala => Peptidoglycan polymer (n subunits) + CO2 + Undecaprenyl diphosphate  (cytosol)
   Genes: OIQ_RS12060 or OIQ_RS19665 or OIQ_RS09335
   MetaNetX MNXR67415

13. undecaprenyl-diphosphatase (UDCPDP), EC 3.6.1.27
   H2O + Undecaprenyl diphosphate => H+ + phosphate + Undecaprenyl phosphate  (cytosol)
   Genes: OIQ_RS09775
   MetaNetX MNXR55989

14. Teichoic acid glucose substituted export (TECAGE)
   Peptidoglycan polymer (n-1 subunits) + Prenol-45n teichoic acid-glucose substituted <=> glycerol teichoic acid (n=45), linked, glucose substituted + Undecaprenyl phosphate  (cytosol)
   Genes: OIQ_RS07195 and (OIQ_RS07200 or OIQ_RS16470)
   MetaNetX MNXR28653

15. Teichoic acid unsubstituted export (TECAUE)
   Peptidoglycan polymer (n-1 subunits) + Prenol-45n teichoic acid <=> glycerol teichoic acid (n=45), linked, unsubstituted + Undecaprenyl phosphate  (cytosol)
   Genes: (OIQ_RS16470 or OIQ_RS07200) and OIQ_RS07195
   MetaNetX MNXR28652

16. Polyglycerol-phosphate alpha-glucosyltransferase (PGPGT)
   Prenol-45n teichoic acid + 45 UDPglucose <=> 45 H+ + Prenol-45n teichoic acid-glucose substituted + 45 UDP  (cytosol)
   MetaNetX MNXR80491

17. glucosamine-1-phosphate N-acetyltransferase (G1PACT), EC 2.3.1.157
   Acetyl-CoA + D-Glucosamine 1-phosphate => N-Acetyl-D-glucosamine 1-phosphate + CoA + H+  (cytosol)
   Genes: 1138907.3.2383_5_4.peg
   MetaNetX MNXR2417

18. glutamine synthetase (uaaAgld) (GLNSP1), EC 6.3.1.2
   ATP + Ammonium + Undecaprenyl-diphospho-N-acetylmuramoyl-(N-acetylglucosamine)-L-alanyl-D-glutamyl-L-lysyl-D-alanyl-D-alanine => ADP + H+ + phosphate + Undecaprenyl-diphospho-N-acetylmuramoyl-(N-acetylglucosamine)-L-alanyl-D-glutaminyl-L-lysyl-D-alanyl-D-alanine  (cytosol)
   Genes: OIQ_RS06605
   MetaNetX MNXR83019

19. Hexadecanoyl(palmitoyl)-glycerol-3-phosphate O-acyltransferase (HDG3PACT)
   Glycerol 3-phosphate + fa6coa,Iso-C16:0 CoA Isohexadecanoyl-CoA <=> 1-hexadecanoyl-sn-glycerol 3-phosphate + CoA  (cytosol)
   Genes: OIQ_RS15335 and OIQ_RS10280
   MetaNetX MNXR80496

20. isoheptadecanoyl-UDP-glucosyltransferase (monoglucosyl) (IHDUDPMG)
   1,2-Diisoheptadecanoyl-sn-glycerol + UDPglucose <=> H+ + Monoglucosyl-1,2 diisoheptadecanoylglycerol + UDP  (cytosol)
   MetaNetX MNXR80528

21. isoheptadecanoyl-UDP-glucosyltransferase (diglucosyl) (IHDUDPG)
   Monoglucosyl-1,2 diisoheptadecanoylglycerol + UDPglucose <=> Diglucosyl-1,2 diisoheptadecanoylglycerol + H+ + UDP  (cytosol)
   MetaNetX MNXR80519

22. isoheptadecanoyl-lipoteichoic acid synthesis (n=24), linked, unsubstituted (TECA1SI17), EC 2.7.8.12
   24 CDPglycerol + Diglucosyl-1,2 diisoheptadecanoylglycerol <=> 24 CMP + 24 H+ + Isoheptadecanoyllipoteichoic acid (n=24), linked, unsubstituted  (cytosol)
   MetaNetX MNXR28749

23. Isoheptadecanoyl-lipoteichoic acid synthesis n=24 linked glucose substituted (TECA2SI17)
   Isoheptadecanoyllipoteichoic acid (n=24), linked, unsubstituted + 24 UDPglucose <=> 24 H+ + Isoheptadecanoyllipoteichoic acid (n=24), linked, glucose substituted + 24 UDP  (cytosol)
   MetaNetX MNXR80537

24. Isoheptadecanoyl-lipoteichoic acid synthesis n=24 unlinked D-alanine substituted (TECA3SI17)
   24 D-alanine + 24 ATP + Isoheptadecanoyllipoteichoic acid (n=24), linked, unsubstituted => 24 AMP + 24 H2O + Isoheptadecanoyllipoteichoic acid (n=24), linked, D-alanine substituted + 24 Diphosphate  (cytosol)
   Genes: OIQ_RS06785
   MetaNetX MNXR28776

25. isoheptadecanoyl-lipoteichoic acid synthesis (n=24), linked, N-acetylglucosamine substituted (TECA5SI17), EC 2.7.8.-
   Isoheptadecanoyllipoteichoic acid (n=24), linked, unsubstituted + 24 UDP-N-acetyl-alpha-D-glucosamine(2-) <=> 24 H+ + Isoheptadecanoyllipoteichoic acid (n=24), linked, N-acetyl-D-glucosamine + 24 UDP  (cytosol)
   Genes: OIQ_RS07145
   MetaNetX MNXR67457

26. phosphoglucosamine mutase (PGAMT), EC 5.4.2.10
   D-Glucosamine 1-phosphate <=> D-Glucosamine 6-phosphate  (cytosol)
   Genes: 1138907.3.1519_3.peg or 1138907.3.322_3.peg
   MetaNetX MNXR4183

27. Stearoyl-glycerol-3-phosphate O-acyltransferase (SGAT)
   Glycerol 3-phosphate + Stearoyl-CoA (n-C18:0CoA) => 1-octadecanoyl-sn-glycerol 3-phosphate + CoA  (cytosol)
   Genes: OIQ_RS15335 and OIQ_RS10280
   MetaNetX MNXR92341

28. Stearoyl-UDP-glucosyltransferase monoglucosyl (SUDPMGT)
   1,2-Diacyl-sn-glycerol (dioctadecanoyl, n-C18:0) + UDPglucose => H+ + Monoglucosyl-1,2 distearoylglycerol + UDP  (cytosol)
   MetaNetX MNXR94335

29. Stearoyl-UDP-glucosyltransferase diglucosyl (SUDPDGT)
   Monoglucosyl-1,2 distearoylglycerol + UDPglucose => Diglucosyl-1,2 distearoylglycerol + H+ + UDP  (cytosol)
   MetaNetX MNXR80518

30. stearoyl-lipoteichoic acid synthesis (n=24), linked, unsubstituted (TECA1S180), EC 2.7.8.12
   24 CDPglycerol + Diglucosyl-1,2 distearoylglycerol <=> 24 CMP + 24 H+ + Stearoyllipoteichoic acid (n=24), linked, unsubstituted  (cytosol)
   MetaNetX MNXR28748

31. Stearoyl-lipoteichoic acsd synthesis n=24 linked glucose substituted (TECA2S180)
   Stearoyllipoteichoic acid (n=24), linked, unsubstituted + 24 UDPglucose <=> 24 H+ + Stearoyllipoteichoic acid (n=24), linked, glucose substituted + 24 UDP  (cytosol)
   MetaNetX MNXR80536

32. Stearoyl-lipoteichoic acid synthesis n=24 unlinked D-alanine substituted (TECA3S180)
   24 D-alanine + 24 ATP + Stearoyllipoteichoic acid (n=24), linked, unsubstituted => 24 AMP + 24 H2O + 24 Diphosphate + Stearoyllipoteichoic acid (n=24), linked, D-alanine substituted  (cytosol)
   Genes: OIQ_RS06785
   MetaNetX MNXR28775

33. stearoyl-lipoteichoic acid synthesis (n=24), linked, N-acetylglucosamine substituted (TECA5S180), EC 2.7.8.-
   Stearoyllipoteichoic acid (n=24), linked, unsubstituted + 24 UDP-N-acetyl-alpha-D-glucosamine(2-) <=> 24 H+ + Stearoyllipoteichoic acid (n=24), linked, N-acetyl-D-glucosamine + 24 UDP  (cytosol)
   Genes: OIQ_RS07145
   MetaNetX MNXR67456

34. Tetradecanoyl-CoA(myristoyl)-glycerol-3-phosphate O-acyltransferase (TDG3PACT)
   Glycerol 3-phosphate + Tetradecanoyl-CoA (n-C14:0CoA) <=> 1-tetradecanoyl-sn-glycerol 3-phosphate + CoA  (cytosol)
   Genes: OIQ_RS15335 and OIQ_RS10280
   MetaNetX MNXR28660

35. DTDP-4-Dehydrorhamnose 3, 5-Epimerase (TDPDRE), EC 5.1.3.13
   dTDP-4-dehydro-6-deoxy-alpha-D-glucose(2-) => dTDP-4-dehydro-6-deoxy-L-mannose(2-)  (cytosol)
   Genes: OIQ_RS07170
   MetaNetX MNXR74752

36. anteisoheptadecanoyl-lipoteichoic acid synthesis (n=24), linked, unsubstituted (TECA1SAI17), EC 2.7.8.12
   24 CDPglycerol + Diglucosyl-1,2 dianteisoheptadecanoylglycerol <=> Anteisoheptadecanoyllipoteichoic acid (n=24), linked, unsubstituted + 24 CMP + 24 H+  (cytosol)
   MetaNetX MNXR28750

37. Anteisoheptadecanoyl-lipoteichoic acid synthesis n=24 linked glucose substituted (TECA2SAI17)
   Anteisoheptadecanoyllipoteichoic acid (n=24), linked, unsubstituted + 24 UDPglucose <=> Anteisoheptadecanoyllipoteichoic acid (n=24), linked, glucose substituted + 24 H+ + 24 UDP  (cytosol)
   MetaNetX MNXR80538

38. Anteisoheptadecanoyl-lipoteichoic acid synthesis n=24 unlinked D-alanine substituted (TECA3SAI17)
   Anteisoheptadecanoyllipoteichoic acid (n=24), linked, unsubstituted + 24 D-alanine + 24 ATP => Anteisoheptadecanoyllipoteichoic acid (n=24), linked, D-alanine substituted + 24 AMP + 24 H2O + 24 Diphosphate  (cytosol)
   Genes: OIQ_RS06785
   MetaNetX MNXR28777

39. anteisoheptadecanoyl-lipoteichoic acid synthesis (n=24), linked, N-acetylglucosamine substituted (TECA5SAI17), EC 2.7.8.-
   Anteisoheptadecanoyllipoteichoic acid (n=24), linked, unsubstituted + 24 UDP-N-acetyl-alpha-D-glucosamine(2-) <=> Anteisoheptadecanoyllipoteichoic acid (n=24), linked, N-acetyl-D-glucosamine + 24 H+ + 24 UDP  (cytosol)
   Genes: OIQ_RS07145
   MetaNetX MNXR67458

40. Myristoyl-lipoteichoic acid synthesis n=24 unlinked D-alanine substituted (TECA3S140)
   24 D-alanine + 24 ATP + Myristoyllipoteichoic acid (n=24), linked, unsubstituted => 24 AMP + 24 H2O + Myristoyllipoteichoic acid (n=24), linked, D-alanine substituted + 24 Diphosphate  (cytosol)
   Genes: OIQ_RS06785
   MetaNetX MNXR94336

41. Palmitoyl-lipoteichoic acid synthesis n=24 unlinked D-alanine substituted (TECA3S160)
   24 D-alanine + 24 ATP + Palmitoyllipoteichoic acid (n=24), linked, unsubstituted => 24 AMP + 24 H2O + Palmitoyllipoteichoic acid (n=24), linked, D-alanine substituted + 24 Diphosphate  (cytosol)
   Genes: OIQ_RS06785
   MetaNetX MNXR28773

42. Anteisopentadecanoyl-lipoteichoic acid synthesis n=24 unlinked D-alanine substituted (TECA3SAI15)
   Anteisopentadecanoyllipoteichoic acid (n=24), linked, unsubstituted + 24 D-alanine + 24 ATP => Anteisopentadecanoyllipoteichoic acid (n=24), linked, D-alanine substituted + 24 AMP + 24 H2O + 24 Diphosphate  (cytosol)
   Genes: OIQ_RS06785
   MetaNetX MNXR80543

43. Isotetradecanoyl-lipoteichoic acid synthesis n=24 unlinked D-alanine substituted (TECA3SI14)
   24 D-alanine + 24 ATP + Isotetradecanoyllipoteichoic acid (n=24), linked, unsubstituted => 24 AMP + 24 H2O + Isotetradecanoyllipoteichoic acid (n=24), linked, D-alanine substituted + 24 Diphosphate  (cytosol)
   Genes: OIQ_RS06785
   MetaNetX MNXR28778

44. Isopentadecanoyl-lipoteichoic acid synthesis n=24 unlinked D-alanine substituted (TECA3SI15)
   24 D-alanine + 24 ATP + Isopentadecanoyllipoteichoic acid (n=24), linked, unsubstituted => 24 AMP + 24 H2O + Isopentadecanoyllipoteichoic acid (n=24), linked, D-alanine substituted + 24 Diphosphate  (cytosol)
   Genes: OIQ_RS06785
   MetaNetX MNXR28779

45. Isohexadecanoyl-lipoteichoic acid synthesis n=24 unlinked D-alanine substituted (TECA3SI16)
   24 D-alanine + 24 ATP + Isohexadecanoyllipoteichoic acid (n=24), linked, unsubstituted => 24 AMP + 24 H2O + Isohexadecanoyllipoteichoic acid (n=24), linked, D-alanine substituted + 24 Diphosphate  (cytosol)
   Genes: OIQ_RS06785
   MetaNetX MNXR28781

46. myristoyl-lipoteichoic acid synthesis (n=24), linked, N-acetylglucosamine substituted (TECA5S140), EC 2.7.8.-
   Myristoyllipoteichoic acid (n=24), linked, unsubstituted + 24 UDP-N-acetyl-alpha-D-glucosamine(2-) <=> 24 H+ + Myristoyllipoteichoic acid (n=24), linked, N-acetyl-D-glucosamine + 24 UDP  (cytosol)
   Genes: OIQ_RS07145
   MetaNetX MNXR67455

47. palmitoyl-lipoteichoic acid synthesis (n=24), linked, N-acetylglucosamine substituted (TECA5S160), EC 2.7.8.-
   Palmitoyllipoteichoic acid (n=24), linked, unsubstituted + 24 UDP-N-acetyl-alpha-D-glucosamine(2-) <=> 24 H+ + Palmitoyllipoteichoic acid (n=24), linked, N-acetyl-D-glucosamine + 24 UDP  (cytosol)
   Genes: OIQ_RS07145
   MetaNetX MNXR67454

48. anteisopentadecanoyl-lipoteichoic acid synthesis (n=24), linked, N-acetylglucosamine substituted (TECA5SAI15), EC 2.7.8.-
   Anteisopentadecanoyllipoteichoic acid (n=24), linked, unsubstituted + 24 UDP-N-acetyl-alpha-D-glucosamine(2-) <=> Anteisopentadecanoyllipoteichoic acid (n=24), linked, N-acetyl-D-glucosamine + 24 H+ + 24 UDP  (cytosol)
   Genes: OIQ_RS07145
   MetaNetX MNXR67461

49. isotetradecanoyl-lipoteichoic acid synthesis (n=24), linked, N-acetylglucosamine substituted (TECA5SI14), EC 2.7.8.-
   Isotetradecanoyllipoteichoic acid (n=24), linked, unsubstituted + 24 UDP-N-acetyl-alpha-D-glucosamine(2-) <=> 24 H+ + Isotetradecanoyllipoteichoic acid (n=24), linked, N-acetyl-D-glucosamine + 24 UDP  (cytosol)
   Genes: OIQ_RS07145
   MetaNetX MNXR67459

50. isopentadecanoyl-lipoteichoic acid synthesis (n=24), linked, N-acetylglucosamine substituted (TECA5SI15), EC 2.7.8.-
   Isopentadecanoyllipoteichoic acid (n=24), linked, unsubstituted + 24 UDP-N-acetyl-alpha-D-glucosamine(2-) <=> 24 H+ + Isopentadecanoyllipoteichoic acid (n=24), linked, N-acetyl-D-glucosamine + 24 UDP  (cytosol)
   Genes: OIQ_RS07145
   MetaNetX MNXR67460

51. isohexadecanoyl-lipoteichoic acid synthesis (n=24), linked, N-acetylglucosamine substituted (TECA5SI16), EC 2.7.8.-
   Isohexadecanoyllipoteichoic acid (n=24), linked, unsubstituted + 24 UDP-N-acetyl-alpha-D-glucosamine(2-) <=> 24 H+ + Isohexadecanoyllipoteichoic acid (n=24), linked, N-acetyl-D-glucosamine + 24 UDP  (cytosol)
   Genes: OIQ_RS07145
   MetaNetX MNXR67462

52. UDP-N-acetylenolpyruvoylglucosamine reductase (UAPGR), EC 1.1.1.158
   H+ + NADPH + UDP-N-acetyl-3-O-(1-carboxyvinyl)-D-glucosamine => NADP+ + UDP-N-acetylmuramate  (cytosol)
   Genes: OIQ_RS12800
   MetaNetX MNXR55988

53. UDP-N-acetylmuramoyl-L-alanine synthetase (UAMAS), EC 6.3.2.8
   L-alanine + ATP + UDP-N-acetylmuramate => ADP + H+ + phosphate + UDP-N-acetylmuramoyl-L-alanine  (cytosol)
   Genes: OIQ_RS08210
   MetaNetX MNXR55986

54. UDP-N-acetylmuramoyl-L-alanyl-D-glutamate synthetase (UAMAGS), EC 6.3.2.9
   ATP + D-Glutamate + UDP-N-acetylmuramoyl-L-alanine => ADP + H+ + phosphate + UDP-N-acetylmuramoyl-L-alanyl-D-glutamate  (cytosol)
   Genes: OIQ_RS06985
   MetaNetX MNXR5205

55. UDP-N-acetylmuramoyl-L-alanyl-D-glutamyl-meso-2,6-diaminopimelate synthetase (UAAGDS), EC 6.3.2.13
   meso-2,6-Diaminoheptanedioate + ATP + UDP-N-acetylmuramoyl-L-alanyl-D-glutamate => ADP + H+ + phosphate + UDP-N-acetylmuramoyl-L-alanyl-D-gamma-glutamyl-meso-2,6-diaminopimelate  (cytosol)
   MetaNetX MNXR5186

56. UDP-N-acetylmuramoyl-L-alanyl-D-glutamyl-meso-2,6-diaminopimeloyl-D-alanyl-D-alanine synthetase (UGMDDS), EC 6.3.2.15
   D-Alanyl-D-alanine + ATP + UDP-N-acetylmuramoyl-L-alanyl-D-gamma-glutamyl-meso-2,6-diaminopimelate => ADP + H+ + phosphate + UDP-N-acetylmuramoyl-L-alanyl-D-glutamyl-meso-2,6-diaminopimeloyl-D-alanyl-D-alanine  (cytosol)
   MetaNetX MNXR5251

57. Undecaprenyl diphosphate synthase (UDCPDPS), EC 2.5.1.31
   Farnesyl diphosphate + 8 Isopentenyl diphosphate => 8 Diphosphate + Undecaprenyl diphosphate  (cytosol)
   Genes: OIQ_RS07680
   MetaNetX MNXR55990